ecMouseGEM (ecModels, model): Tyrosine metabolism
Organism: an organism that the file does not name
174 reactions and 46 genes.

1. MA-R04702, EC 4.1.1.-
   homogentisate + NADPH + O2 => CO2 + gentisate aldehyde + H2O + NADP+  (cytosol)

2. (No1) (MA-R04703No1)
   gentisate aldehyde + H2O + NAD+ + 1.3029e-05 prot_O54754 => 2,5-dihydroxybenzoate + 2 H+ + NADH  (cytosol)
   Genes: Aox1

3. (No1) (MA-R04704No1)
   gentisate aldehyde + H2O + O2 + 1.3029e-05 prot_O54754 => 2,5-dihydroxybenzoate + H+ + H2O2  (cytosol)
   Genes: Aox1

4. MA-R07701, EC 1.11.1.-, 1.6.3.1
   H+ + NADPH + O2 => H2O2 + NADP+  (cytosol)
   Genes: Duox1 or Duox2

5. Peroxidase (MA-R03392), EC 1.11.1.7
   H2O2 + dopamine => 2 H2O + dopamine-O-quinone  (peroxisome)

6. Glutathione Transferase (No1) (MA-R03046No1)
   GSH [peroxisome] + dopamine-O-quinone [peroxisome] + 2.0276e-07 prot_Q9DCM2 [cytosol] => 5-S-glutathionyl-dopamine [peroxisome]
   Genes: Gstk1

7. Glutathione Transferase (reversible) (No1) (MA-R03046_REVNo1)
   5-S-glutathionyl-dopamine [peroxisome] + 1.2151e-07 prot_Q9DCM2 [cytosol] => GSH [peroxisome] + dopamine-O-quinone [peroxisome]
   Genes: Gstk1

8. Glutathione Transferase (No1) (MA-R02995No1)
   GSH [peroxisome] + L-dopaquinone [peroxisome] + 2.0276e-07 prot_Q9DCM2 [cytosol] => 5-S-glutathionyl-L-dopa [peroxisome]
   Genes: Gstk1

9. Glutathione Transferase (reversible) (No1) (MA-R02995_REVNo1)
   5-S-glutathionyl-L-dopa [peroxisome] + 1.2151e-07 prot_Q9DCM2 [cytosol] => GSH [peroxisome] + L-dopaquinone [peroxisome]
   Genes: Gstk1

10. Glutathione Transferase (No1) (MA-R03154No1)
   GSH [peroxisome] + adrenochrome [peroxisome] + 2.0276e-07 prot_Q9DCM2 [cytosol] => 5-S-glutathionyl-adrenochrome hydroquinone [peroxisome]
   Genes: Gstk1

11. Glutathione Transferase (reversible) (No1) (MA-R03154_REVNo1)
   5-S-glutathionyl-adrenochrome hydroquinone [peroxisome] + 1.2151e-07 prot_Q9DCM2 [cytosol] => GSH [peroxisome] + adrenochrome [peroxisome]
   Genes: Gstk1

12. Glutathione Transferase (No1) (MA-R03155No1)
   GSH [peroxisome] + noradrenochrome [peroxisome] + 2.0276e-07 prot_Q9DCM2 [cytosol] => 5-S-glutathionyl-noradrenochrome hydroquinone [peroxisome]
   Genes: Gstk1

13. Glutathione Transferase (reversible) (No1) (MA-R03155_REVNo1)
   5-S-glutathionyl-noradrenochrome hydroquinone [peroxisome] + 1.2151e-07 prot_Q9DCM2 [cytosol] => GSH [peroxisome] + noradrenochrome [peroxisome]
   Genes: Gstk1

14. Glutathione Transferase (No1) (MA-R03159No1)
   GSH [peroxisome] + L-dopachrome [peroxisome] + 2.0276e-07 prot_Q9DCM2 [cytosol] => 5-S-glutathionyl-dopachrome hydroquinone [peroxisome]
   Genes: Gstk1

15. Glutathione Transferase (reversible) (No1) (MA-R03159_REVNo1)
   5-S-glutathionyl-dopachrome hydroquinone [peroxisome] + 1.2151e-07 prot_Q9DCM2 [cytosol] => GSH [peroxisome] + L-dopachrome [peroxisome]
   Genes: Gstk1

16. Glutathione Transferase (No1) (MA-R03161No1)
   GSH [peroxisome] + dopaminochrome [peroxisome] + 2.0276e-07 prot_Q9DCM2 [cytosol] => 5-S-glutathionyl-aminochrome reduced [peroxisome]
   Genes: Gstk1

17. Glutathione Transferase (reversible) (No1) (MA-R03161_REVNo1)
   5-S-glutathionyl-aminochrome reduced [peroxisome] + 1.2151e-07 prot_Q9DCM2 [cytosol] => GSH [peroxisome] + dopaminochrome [peroxisome]
   Genes: Gstk1

18. Methionine Synthase (MA-R04015), EC 2.1.1.13
   noradrenaline => 5 H+ + noradrenochrome  (endoplasmic reticulum)

19. Acetylation of Tyrosine (MA-R11458), EC 2.3.1.1
   acetyl-CoA + tyrosine => CoA + H+ + N-Acetyl-Tyrosine  (mitochondria)

20. Alternative Route for Formation of Succinylacetone, from Fumarylacetoacetate (MA-R11462)
   fumarylacetoacetate + H+ + NADH => NAD+ + Succinyl-Acetoacetate  (cytosol)

21. Alternative Route for Formation of Succinylacetone, from Succinyl-Acetoacetate (MA-R11464)
   H+ + Succinyl-Acetoacetate => CO2 + Succinylacetone  (cytosol)

22. Alternative Route for Formation of Succinylacetone, from Maleylacetoacetate (MA-R11463)
   4-maleylacetoacetate + H+ + NADH => NAD+ + Succinyl-Acetoacetate  (cytosol)

23. Acetylation of 3-Methoxy-Tyrosine (MA-R11470)
   acetyl-CoA + 3-O-methyldopa => CoA + H+ + N-Acetylvanilalanine  (mitochondria)

24. (No1) (MA-R04681No1)
   H+ + phenylalanine + 3.0525e-05 prot_O88533 => CO2 + phenethylamine  (cytosol)
   Genes: Ddc

25. Formation of Tyraminium (MA-R11224)
   H+ + NADPH + O2 + phenethylamine => H2O + NADP+ + tyramine  (cytosol)

26. Formation of Dopamine (MA-R11225)
   H+ + NADPH + O2 + tyramine => dopamine + H2O + NADP+  (cytosol)

27. (No1) (MA-R07689No1)
   dopamine + PAPS + 0.00013889 prot_P52840 => dopamine-3-O-sulfate + H+ + PAP  (cytosol)
   Genes: Sult1a1

28. Dopamine 4-O-Sulfotransferase (No1) (MA-R12001No1)
   dopamine + PAPS + 0.00013889 prot_P52840 => H+ + PAP + Dopamine 4-O-Sulphate  (cytosol)
   Genes: Sult1a1

29. Dopamine 4-O-Glucuronidation (arm) (arm_MA-R12002)
   dopamine + UDP-glucuronate => pmet_MA-R12002  (cytosol)
   Genes: Chsy3 or Csgalnact1 or Csgalnact2 or (Chpf and Chsy1)

30. Dopamine 4-O-Glucuronidation (No1) (MA-R12002No1)
   0.0034722 prot_Q5DTK1 + pmet_MA-R12002 => H+ + UDP + Dopamine-4-O-Glucuronide  (cytosol)
   Genes: Chsy3

31. Dopamine 4-O-Glucuronidation (No2) (MA-R12002No2)
   0.0034722 prot_Q8BJQ9 + pmet_MA-R12002 => H+ + UDP + Dopamine-4-O-Glucuronide  (cytosol)
   Genes: Csgalnact1

32. Dopamine 4-O-Glucuronidation (No3) (MA-R12002No3)
   0.0034722 prot_Q8C1F4 + pmet_MA-R12002 => H+ + UDP + Dopamine-4-O-Glucuronide  (cytosol)
   Genes: Csgalnact2

33. Dopamine 4-O-Glucuronidation (No4) (MA-R12002No4)
   0.0034722 prot_Q6IQX7 + 0.0034722 prot_Q6ZQ11 + pmet_MA-R12002 => H+ + UDP + Dopamine-4-O-Glucuronide  (cytosol)
   Genes: Chpf and Chsy1

34. Dopamine 3-O-Glucuronidation (arm) (arm_MA-R12003)
   dopamine + UDP-glucuronate => pmet_MA-R12003  (cytosol)
   Genes: Chsy3 or Csgalnact1 or Csgalnact2 or (Chpf and Chsy1)

35. Dopamine 3-O-Glucuronidation (No1) (MA-R12003No1)
   0.0034722 prot_Q5DTK1 + pmet_MA-R12003 => H+ + UDP + Dopamine-3-O-Glucuronide  (cytosol)
   Genes: Chsy3

36. Dopamine 3-O-Glucuronidation (No2) (MA-R12003No2)
   0.0034722 prot_Q8BJQ9 + pmet_MA-R12003 => H+ + UDP + Dopamine-3-O-Glucuronide  (cytosol)
   Genes: Csgalnact1

37. Dopamine 3-O-Glucuronidation (No3) (MA-R12003No3)
   0.0034722 prot_Q8C1F4 + pmet_MA-R12003 => H+ + UDP + Dopamine-3-O-Glucuronide  (cytosol)
   Genes: Csgalnact2

38. Dopamine 3-O-Glucuronidation (No4) (MA-R12003No4)
   0.0034722 prot_Q6IQX7 + 0.0034722 prot_Q6ZQ11 + pmet_MA-R12003 => H+ + UDP + Dopamine-3-O-Glucuronide  (cytosol)
   Genes: Chpf and Chsy1

39. Tyrosinase: Dopamine Oxidation (No1) (MA-R12004No1)
   2 dopamine + O2 + 5.0505e-06 prot_P11344 => 2 dopamine-O-quinone + 2 H2O  (cytosol)
   Genes: Tyr

40. Dopamine-O-Quinone Oxidase (MA-R12017)
   dopamine-O-quinone + H2O2 => H2O + 6-Hydroxydopamine-Quinone  (cytosol)

41. Dopamine-O-Quinone Cysteine Addition (MA-R12018)
   cysteine + dopamine-O-quinone => 5-S-Cysteinyldopamine  (cytosol)

42. (No1) (MA-R08535No1)
   PAPS + tyramine + 0.00013889 prot_P52840 => H+ + PAP + tyramine-O-sulfate  (cytosol)
   Genes: Sult1a1

43. (arm) (arm_MA-R04682)
   H2O + O2 + phenethylamine => pmet_MA-R04682  (cytosol)
   Genes: Aoc1 or Aoc2 or Aoc3 or Maoa or Maob

44. (No1) (MA-R04682No1)
   6.9444e-05 prot_Q8JZQ5 + pmet_MA-R04682 => H+ + H2O2 + NH3 + phenylacetaldehyde  (cytosol)
   Genes: Aoc1

45. (arm) (arm_MA-R04683)
   H2O + NAD+ + phenylacetaldehyde => pmet_MA-R04683  (cytosol)
   Genes: Aldh1a3 or Aldh3a1 or Aldh3b1 or Aldh3b2

46. (No1) (MA-R04683No1)
   8.4175e-05 prot_Q9JHW9 + pmet_MA-R04683 => 2 H+ + NADH + phenylacetate  (cytosol)
   Genes: Aldh1a3

47. (arm) (arm_MA-R04686)
   2 H+ + NADPH + phenylacetate => pmet_MA-R04686  (cytosol)
   Genes: Aldh1a3 or Aldh3a1 or Aldh3b1 or Aldh3b2

48. (No1) (MA-R04686No1)
   5.787e-05 prot_Q9JHW9 + pmet_MA-R04686 => H2O + NADP+ + phenylacetaldehyde  (cytosol)
   Genes: Aldh1a3

49. (reversible) (arm) (arm_MA-R04686_REV)
   H2O + NADP+ + phenylacetaldehyde => pmet_MA-R04686_REV  (cytosol)
   Genes: Aldh1a3 or Aldh3a1 or Aldh3b1 or Aldh3b2

50. (reversible) (No1) (MA-R04686_REVNo1)
   5.787e-05 prot_Q9JHW9 + pmet_MA-R04686_REV => 2 H+ + NADPH + phenylacetate  (cytosol)
   Genes: Aldh1a3

51. (reversible) (No2) (MA-R04686_REVNo2)
   8.3921e-06 prot_P47739 + pmet_MA-R04686_REV => 2 H+ + NADPH + phenylacetate  (cytosol)
   Genes: Aldh3a1

52. (reversible) (No3) (MA-R04686_REVNo3)
   8.3921e-06 prot_Q80VQ0 + pmet_MA-R04686_REV => 2 H+ + NADPH + phenylacetate  (cytosol)
   Genes: Aldh3b1

53. (reversible) (No4) (MA-R04686_REVNo4)
   5.5556e-06 prot_E9Q3E1 + pmet_MA-R04686_REV => 2 H+ + NADPH + phenylacetate  (cytosol)
   Genes: Aldh3b2

54. (No2) (MA-R04686No2)
   7.9139e-06 prot_P47739 + pmet_MA-R04686 => H2O + NADP+ + phenylacetaldehyde  (cytosol)
   Genes: Aldh3a1

55. (No3) (MA-R04686No3)
   7.9139e-06 prot_Q80VQ0 + pmet_MA-R04686 => H2O + NADP+ + phenylacetaldehyde  (cytosol)
   Genes: Aldh3b1

56. (No4) (MA-R04686No4)
   4.1152e-06 prot_E9Q3E1 + pmet_MA-R04686 => H2O + NADP+ + phenylacetaldehyde  (cytosol)
   Genes: Aldh3b2

57. (No2) (MA-R04683No2)
   1.4775e-05 prot_P47739 + pmet_MA-R04683 => 2 H+ + NADH + phenylacetate  (cytosol)
   Genes: Aldh3a1

58. (No3) (MA-R04683No3)
   1.4775e-05 prot_Q80VQ0 + pmet_MA-R04683 => 2 H+ + NADH + phenylacetate  (cytosol)
   Genes: Aldh3b1

59. (No4) (MA-R04683No4)
   5.5556e-06 prot_E9Q3E1 + pmet_MA-R04683 => 2 H+ + NADH + phenylacetate  (cytosol)
   Genes: Aldh3b2

60. (No2) (MA-R04682No2)
   0.00024802 prot_Q812C9 + pmet_MA-R04682 => H+ + H2O2 + NH3 + phenylacetaldehyde  (cytosol)
   Genes: Aoc2

61. (No3) (MA-R04682No3)
   0.00024802 prot_O70423 + pmet_MA-R04682 => H+ + H2O2 + NH3 + phenylacetaldehyde  (cytosol)
   Genes: Aoc3

62. (No4) (MA-R04682No4)
   0.00018756 prot_Q64133 + pmet_MA-R04682 => H+ + H2O2 + NH3 + phenylacetaldehyde  (cytosol)
   Genes: Maoa

63. (No5) (MA-R04682No5)
   0.00018756 prot_Q8BW75 + pmet_MA-R04682 => H+ + H2O2 + NH3 + phenylacetaldehyde  (cytosol)
   Genes: Maob

64. (No1) (MA-R08094No1)
   noradrenaline + PAPS + 0.00013889 prot_P52840 => H+ + norepinephrine sulfate + PAP  (cytosol)
   Genes: Sult1a1

65. (arm) (arm_MA-R08529)
   H2O + methylamine + O2 => pmet_MA-R08529  (cytosol)
   Genes: Aoc1 or Aoc2 or Aoc3

66. (No1) (MA-R08529No1)
   6.9444e-05 prot_Q8JZQ5 + pmet_MA-R08529 => formaldehyde + H+ + H2O2 + NH3  (cytosol)
   Genes: Aoc1

67. (No1) (MA-R03935No1)
   formaldehyde + GSH + 0.0021872 prot_P38060 => hydroxymethylglutathione  (cytosol)
   Genes: Hmgcl

68. (reversible) (No1) (MA-R03935_REVNo1)
   hydroxymethylglutathione + 0.0021872 prot_P38060 => formaldehyde + GSH  (cytosol)
   Genes: Hmgcl

69. (arm) (arm_MA-R08530)
   formaldehyde + GSH + NAD+ => pmet_MA-R08530  (cytosol)
   Genes: Adh1 or Adh4 or Adh5 or Adh6b or Adh7 or Adhfe1

70. (No1) (MA-R08530No1)
   0.00038742 prot_P00329 + pmet_MA-R08530 => formylglutathione + H+ + NADH  (cytosol)
   Genes: Adh1

71. (reversible) (arm) (arm_MA-R08530_REV)
   formylglutathione + H+ + NADH => pmet_MA-R08530_REV  (cytosol)
   Genes: Adh1 or Adh4 or Adh5 or Adh6b or Adh7 or Adhfe1

72. (reversible) (No1) (MA-R08530_REVNo1)
   1.292e-06 prot_P00329 + pmet_MA-R08530_REV => formaldehyde + GSH + NAD+  (cytosol)
   Genes: Adh1

73. 2, 3-Dihydro-1H-Indole-5, 6-Dione Glutathione Conjugation (No1) (MA-R12023No1)
   GSH + 2,3-Dihydro-1H-Indole-5,6-Dione + 2.0276e-07 prot_Q8R5I6 => 4-S-Glutathionyl-5,6-Dihydroxyindoline  (cytosol)
   Genes: Gstm7

74. 2, 3-Dihydro-1H-Indole-5, 6-Dione Glutathione Conjugation (reversible) (No1) (MA-R12023_REVNo1)
   4-S-Glutathionyl-5,6-Dihydroxyindoline + 1.2151e-07 prot_Q8R5I6 => GSH + 2,3-Dihydro-1H-Indole-5,6-Dione  (cytosol)
   Genes: Gstm7

75. 2, 3-Dihydro-1H-Indole-5, 6-Dione Tautomerization (MA-R12022)
   2,3-Dihydro-1H-Indole-5,6-Dione => dopaminochrome  (cytosol)

76. 2, 3-Dihydro-1H-Indole-5, 6-Dione Tautomerization (reversible) (MA-R12022_REV)
   dopaminochrome => 2,3-Dihydro-1H-Indole-5,6-Dione  (cytosol)

77. Dt-Diaphorase: NADP Quinone Oxireductase (No1) (MA-R12020No1)
   H+ + NADPH + 2,3-Dihydro-1H-Indole-5,6-Dione + 2.3742e-08 prot_Q64669 => leukoaminochrome + NADP+  (cytosol)
   Genes: Nqo1

78. Leukoaminochrome Autoxidation (MA-R12019)
   leukoaminochrome + O2 => H2O2 + 2,3-Dihydro-1H-Indole-5,6-Dione  (cytosol)

79. Dt-Diaphorase: NAD Quinone Oxireductase (No1) (MA-R12021No1)
   H+ + NADH + 2,3-Dihydro-1H-Indole-5,6-Dione + 1.4468e-06 prot_Q64669 => leukoaminochrome + NAD+  (cytosol)
   Genes: Nqo1

80. Tyrosinase: 5, 6-Dihydroxyindole Oxygen Oxidoreductase (No1) (MA-R12024No1)
   2 dopaminochrome + O2 + 4.1275e-05 prot_P11344 => 2 H2O + 2 indole-5,6-quinone  (cytosol)
   Genes: Tyr

81. MA-R08540
   5,6-dihydroxyindole-2-carboxylate + O2 + indole-5,6-quinone => H2O + eumelanin  (cytosol)

82. (reversible) (No2) (MA-R08530_REVNo2)
   0.013889 prot_Q9QYY9 + pmet_MA-R08530_REV => formaldehyde + GSH + NAD+  (cytosol)
   Genes: Adh4

83. (reversible) (No3) (MA-R08530_REVNo3)
   8.0515e-06 prot_P28474 + pmet_MA-R08530_REV => formaldehyde + GSH + NAD+  (cytosol)
   Genes: Adh5

84. (reversible) (No4) (MA-R08530_REVNo4)
   1.292e-06 prot_Q64437 + pmet_MA-R08530_REV => formaldehyde + GSH + NAD+  (cytosol)
   Genes: Adh7

85. (reversible) (No5) (MA-R08530_REVNo5)
   6.7751e-06 prot_Q8R0N6 + pmet_MA-R08530_REV => formaldehyde + GSH + NAD+  (cytosol)
   Genes: Adhfe1

86. (No2) (MA-R08530No2)
   0.013889 prot_Q9QYY9 + pmet_MA-R08530 => formylglutathione + H+ + NADH  (cytosol)
   Genes: Adh4

87. (No3) (MA-R08530No3)
   0.00011111 prot_P28474 + pmet_MA-R08530 => formylglutathione + H+ + NADH  (cytosol)
   Genes: Adh5

88. (No4) (MA-R08530No4)
   0.00038742 prot_Q64437 + pmet_MA-R08530 => formylglutathione + H+ + NADH  (cytosol)
   Genes: Adh7

89. (No5) (MA-R08530No5)
   5.0505e-06 prot_Q8R0N6 + pmet_MA-R08530 => formylglutathione + H+ + NADH  (cytosol)
   Genes: Adhfe1

90. (No2) (MA-R08529No2)
   4.9603e-05 prot_Q812C9 + pmet_MA-R08529 => formaldehyde + H+ + H2O2 + NH3  (cytosol)
   Genes: Aoc2

91. (No3) (MA-R08529No3)
   4.9603e-05 prot_O70423 + pmet_MA-R08529 => formaldehyde + H+ + H2O2 + NH3  (cytosol)
   Genes: Aoc3

92. (No1) (MA-R08534No1)
   PAPS + triiodothyronine + 0.00013889 prot_P52840 => 3,5,3-triiodothyronine-4-sulfate + H+ + PAP  (cytosol)
   Genes: Sult1a1

93. (No1) (MA-R08537No1)
   O2 + tetrahydrobiopterin + tyrosine + 0.00047893 prot_P24529 => 4alpha-hydroxytetrahydrobiopterin + L-dopa  (cytosol)
   Genes: Th

94. (No1) (MA-R08542No1)
   2 L-dopa + O2 + 4.1275e-05 prot_P11344 => 2 H2O + 2 L-dopaquinone  (cytosol)
   Genes: Tyr

95. (No1) (MA-R08541No1)
   O2 + 2 tyrosine + 4.1275e-05 prot_P11344 => 2 L-dopa  (cytosol)
   Genes: Tyr

96. (No1) (MA-R08630No1)
   2 4-coumarate + O2 + 4.1275e-05 prot_P11344 => 2 caffeate  (cytosol)
   Genes: Tyr

97. Methylamine Oxidase (arm) (arm_MA-R01515)
   H2O + methylamine + O2 => pmet_MA-R01515  (cytosol)
   Genes: Aoc1 or Aoc2 or Aoc3

98. Methylamine Oxidase (No1) (MA-R01515No1)
   6.9444e-05 prot_Q8JZQ5 + pmet_MA-R01515 => formaldehyde + H2O2 + NH4+  (cytosol)
   Genes: Aoc1

99. Methylamine Oxidase (No2) (MA-R01515No2)
   4.9603e-05 prot_Q812C9 + pmet_MA-R01515 => formaldehyde + H2O2 + NH4+  (cytosol)
   Genes: Aoc2

100. Methylamine Oxidase (No3) (MA-R01515No3)
   4.9603e-05 prot_O70423 + pmet_MA-R01515 => formaldehyde + H2O2 + NH4+  (cytosol)
   Genes: Aoc3

101. Tyrosinase (No1) (MA-R01816No1)
   5,6-dihydroxyindole-2-carboxylate + 2.9394e-05 prot_P07147 => Melanin  (cytosol)
   Genes: Tyrp1

102. Glucuronosyltransferase (No1) (MA-R02615No1)
   UDP-glucuronate + 3,5,3,5-Tetraiodothyroacetate + 0.0034722 prot_Q63886 => H+ + UDP + 3,5,3,5-Tetraiodothyroacetate-Beta-D-Glucuronoside  (cytosol)
   Genes: Ugt1a1

103. Glucuronosyltransferase (arm) (arm_MA-R02617)
   UDP-glucuronate + 3,5,3,5-Tetraiodothyroacetate => pmet_MA-R02617  (endoplasmic reticulum)
   Genes: Ugt1a1 or Ugt1a2 or Ugt1a5 or Ugt1a6b or Ugt1a7c or Ugt2b1

104. Glucuronosyltransferase (No1) (MA-R02617No1)
   0.0034722 prot_Q63886 [cytosol] + pmet_MA-R02617 [endoplasmic reticulum] => H+ [endoplasmic reticulum] + UDP [endoplasmic reticulum] + 3,5,3,5-Tetraiodothyroacetate-Beta-D-Glucuronoside [endoplasmic reticulum]
   Genes: Ugt1a1

105. Glucuronosyltransferase (No2) (MA-R02617No2)
   0.0034722 prot_P70691 [cytosol] + pmet_MA-R02617 [endoplasmic reticulum] => H+ [endoplasmic reticulum] + UDP [endoplasmic reticulum] + 3,5,3,5-Tetraiodothyroacetate-Beta-D-Glucuronoside [endoplasmic reticulum]
   Genes: Ugt1a2

106. Glucuronosyltransferase (No3) (MA-R02617No3)
   0.0034722 prot_Q6ZQM8 [cytosol] + pmet_MA-R02617 [endoplasmic reticulum] => H+ [endoplasmic reticulum] + UDP [endoplasmic reticulum] + 3,5,3,5-Tetraiodothyroacetate-Beta-D-Glucuronoside [endoplasmic reticulum]

107. Glucuronosyltransferase (No1) (MA-R02619No1)
   UDP-glucuronate + 3,3,5-Triiodothyroacetate + 0.0034722 prot_Q63886 => H+ + UDP + 3,3,5-Triiodothyroacetate-Beta-D-Glucuronoside  (cytosol)
   Genes: Ugt1a1

108. Glucuronosyltransferase (arm) (arm_MA-R02627)
   UDP-glucuronate + 3,3,5-Triiodothyroacetate => pmet_MA-R02627  (endoplasmic reticulum)
   Genes: Ugt1a1 or Ugt1a2 or Ugt1a5 or Ugt1a6b or Ugt1a7c or Ugt2b1

109. Glucuronosyltransferase (No1) (MA-R02627No1)
   0.0034722 prot_Q63886 [cytosol] + pmet_MA-R02627 [endoplasmic reticulum] => H+ [endoplasmic reticulum] + UDP [endoplasmic reticulum] + 3,3,5-Triiodothyroacetate-Beta-D-Glucuronoside [endoplasmic reticulum]
   Genes: Ugt1a1

110. Glucuronosyltransferase (No2) (MA-R02627No2)
   0.0034722 prot_P70691 [cytosol] + pmet_MA-R02627 [endoplasmic reticulum] => H+ [endoplasmic reticulum] + UDP [endoplasmic reticulum] + 3,3,5-Triiodothyroacetate-Beta-D-Glucuronoside [endoplasmic reticulum]
   Genes: Ugt1a2

111. Glucuronosyltransferase (No3) (MA-R02627No3)
   0.0034722 prot_Q6ZQM8 [cytosol] + pmet_MA-R02627 [endoplasmic reticulum] => H+ [endoplasmic reticulum] + UDP [endoplasmic reticulum] + 3,3,5-Triiodothyroacetate-Beta-D-Glucuronoside [endoplasmic reticulum]

112. Glucuronosyltransferase (No1) (MA-R02628No1)
   UDP-glucuronate + 3,5,3-Triiodothyroacetate + 0.0034722 prot_Q63886 => H+ + UDP + 3,5,3-Triiodothyroacetate-Beta-D-Glucuronoside  (cytosol)
   Genes: Ugt1a1

113. Glucuronosyltransferase (arm) (arm_MA-R02631)
   UDP-glucuronate + 3,5,3-Triiodothyroacetate => pmet_MA-R02631  (endoplasmic reticulum)
   Genes: Ugt1a1 or Ugt1a2 or Ugt1a5 or Ugt1a6b or Ugt1a7c or Ugt2b1

114. Glucuronosyltransferase (No1) (MA-R02631No1)
   0.0034722 prot_Q63886 [cytosol] + pmet_MA-R02631 [endoplasmic reticulum] => H+ [endoplasmic reticulum] + UDP [endoplasmic reticulum] + 3,5,3-Triiodothyroacetate-Beta-D-Glucuronoside [endoplasmic reticulum]
   Genes: Ugt1a1

115. Glucuronosyltransferase (No2) (MA-R02631No2)
   0.0034722 prot_P70691 [cytosol] + pmet_MA-R02631 [endoplasmic reticulum] => H+ [endoplasmic reticulum] + UDP [endoplasmic reticulum] + 3,5,3-Triiodothyroacetate-Beta-D-Glucuronoside [endoplasmic reticulum]
   Genes: Ugt1a2

116. Glucuronosyltransferase (No3) (MA-R02631No3)
   0.0034722 prot_Q6ZQM8 [cytosol] + pmet_MA-R02631 [endoplasmic reticulum] => H+ [endoplasmic reticulum] + UDP [endoplasmic reticulum] + 3,5,3-Triiodothyroacetate-Beta-D-Glucuronoside [endoplasmic reticulum]

117. Glucuronosyltransferase (No1) (MA-R02632No1)
   UDP-glucuronate + 3,5-Diiodothyroacetate + 0.0034722 prot_Q63886 => H+ + UDP + 3,5-Diiodothyroacetate-Beta-D-Glucuronoside  (cytosol)
   Genes: Ugt1a1

118. Glucuronosyltransferase (arm) (arm_MA-R02637)
   UDP-glucuronate + 3,5-Diiodothyroacetate => pmet_MA-R02637  (endoplasmic reticulum)
   Genes: Ugt1a1 or Ugt1a2 or Ugt1a5 or Ugt1a6b or Ugt1a7c or Ugt2b1

119. Glucuronosyltransferase (No1) (MA-R02637No1)
   0.0034722 prot_Q63886 [cytosol] + pmet_MA-R02637 [endoplasmic reticulum] => H+ [endoplasmic reticulum] + UDP [endoplasmic reticulum] + 3,5-Diiodothyroacetate-Beta-D-Glucuronoside [endoplasmic reticulum]
   Genes: Ugt1a1

120. Glucuronosyltransferase (No2) (MA-R02637No2)
   0.0034722 prot_P70691 [cytosol] + pmet_MA-R02637 [endoplasmic reticulum] => H+ [endoplasmic reticulum] + UDP [endoplasmic reticulum] + 3,5-Diiodothyroacetate-Beta-D-Glucuronoside [endoplasmic reticulum]
   Genes: Ugt1a2

121. Glucuronosyltransferase (No3) (MA-R02637No3)
   0.0034722 prot_Q6ZQM8 [cytosol] + pmet_MA-R02637 [endoplasmic reticulum] => H+ [endoplasmic reticulum] + UDP [endoplasmic reticulum] + 3,5-Diiodothyroacetate-Beta-D-Glucuronoside [endoplasmic reticulum]

122. Peroxidase (arm) (arm_MA-R03391)
   H2O2 + dopamine => pmet_MA-R03391  (lysosome)
   Genes: Mpo or Prdx6

123. Peroxidase (No1) (MA-R03391No1)
   8.6806e-07 prot_P11247 [cytosol] + pmet_MA-R03391 [lysosome] => 2 H2O [lysosome] + dopamine-O-quinone [lysosome]
   Genes: Mpo

124. Peroxidase (No2) (MA-R03391No2)
   0.0027778 prot_P99029 [cytosol] + pmet_MA-R03391 [lysosome] => 2 H2O [lysosome] + dopamine-O-quinone [lysosome]
   Genes: Prdx6

125. Tyrosinase (No1) (MA-R03613No1)
   O2 [Golgi apparatus] + hordenine [Golgi apparatus] + 4.1275e-05 prot_P11344 [cytosol] => H2O [Golgi apparatus] + N,N-dimethyldopaminequinone [Golgi apparatus]
   Genes: Tyr

126. Tyrosinase (No1) (MA-R03614No1)
   O2 [lysosome] + hordenine [lysosome] + 4.1275e-05 prot_P11344 [cytosol] => H2O [lysosome] + N,N-dimethyldopaminequinone [lysosome]
   Genes: Tyr

127. 3, 4-Dihydroxyphenylethanol:NADP+ Reductase (No1) (MA-R12005No1)
   3,4-dihydroxyphenylacetaldehyde + H+ + NADPH + 1.0365e-05 prot_Q9JII6 => NADP+ + 3,4-Dihydroxyphenylethanol  (cytosol)
   Genes: Akr1a1

128. MA-R09733
   H+ + L-dopachrome => CO2 + 5,6-dihydroxyindole  (cytosol)

129. (No1) (MA-R09734No1)
   O2 + 2 5,6-dihydroxyindole + 4.1275e-05 prot_P11344 => 2 H2O + 2 indole-5,6-quinone  (cytosol)
   Genes: Tyr

130. RE3198C (MA-R03599)
   H+ + L-dopachrome + NADH => 2-carboxy-2,3-dihydro-5,6-dihydroxyindole + NAD+  (cytosol)

131. RE3198C (reversible) (MA-R03599_REV)
   2-carboxy-2,3-dihydro-5,6-dihydroxyindole + NAD+ => H+ + L-dopachrome + NADH  (cytosol)

132. L-Dopachrome Decarboxylation (MA-R12012)
   H+ + L-dopachrome => CO2 + dopaminochrome  (cytosol)

133. (No1) (MA-R08533No1)
   2 2-carboxy-2,3-dihydro-5,6-dihydroxyindole + O2 + 4.1275e-05 prot_P11344 => 2 H2O + 2 L-dopachrome  (cytosol)
   Genes: Tyr

134. Formation of Vanil-Lactate (MA-R11468)
   H+ + NADH + Vanilpyruvic Acid => NAD+ + Vanil-Lactate  (cytosol)

135. Formation of Vanil-Lactate (reversible) (MA-R11468_REV)
   NAD+ + Vanil-Lactate => H+ + NADH + Vanilpyruvic Acid  (cytosol)

136. Formation of Vanilpyruvic Acid from Vanilalanine (reversible) (arm) (arm_MA-R11467_REV)
   glutamate + Vanilpyruvic Acid => pmet_MA-R11467_REV  (cytosol)
   Genes: Gpt or Gpt2

137. Formation of Vanilpyruvic Acid from Vanilalanine (reversible) (No1) (MA-R11467_REVNo1)
   1.6244e-05 prot_Q8QZR5 + pmet_MA-R11467_REV => 3-O-methyldopa + AKG  (cytosol)
   Genes: Gpt

138. Formation of Vanilpyruvic Acid from Vanilalanine (arm) (arm_MA-R11467)
   3-O-methyldopa + AKG => pmet_MA-R11467  (cytosol)
   Genes: Gpt or Gpt2

139. Formation of Vanilpyruvic Acid from Vanilalanine (No1) (MA-R11467No1)
   1.6244e-05 prot_Q8QZR5 + pmet_MA-R11467 => glutamate + Vanilpyruvic Acid  (cytosol)
   Genes: Gpt

140. Formation of Vanilpyruvic Acid from Vanilalanine (No2) (MA-R11467No2)
   1.6244e-05 prot_Q8BGT5 + pmet_MA-R11467 => glutamate + Vanilpyruvic Acid  (cytosol)
   Genes: Gpt2

141. Formation of Vanilpyruvic Acid from Vanilalanine (reversible) (No2) (MA-R11467_REVNo2)
   1.6244e-05 prot_Q8BGT5 + pmet_MA-R11467_REV => 3-O-methyldopa + AKG  (cytosol)
   Genes: Gpt2

142. Cysteinylglycine Dipeptidase (MA-R12015)
   H2O + 5-S-Cysteinylglycine Dopa => glycine + 5-S-cysteinyldopa  (extracellular)

143. (arm) (arm_MA-R04685)
   H2O + NAD+ + phenylacetaldehyde => pmet_MA-R04685  (mitochondria)
   Genes: Aldh1a3 or Aldh3a1 or Aldh3b1 or Aldh3b2

144. (No1) (MA-R04685No1)
   8.4175e-05 prot_Q9JHW9 [cytosol] + pmet_MA-R04685 [mitochondria] => 2 H+ [mitochondria] + NADH [mitochondria] + phenylacetate [mitochondria]
   Genes: Aldh1a3

145. (arm) (arm_MA-R04687)
   2 H+ + NADPH + phenylacetate => pmet_MA-R04687  (mitochondria)
   Genes: Aldh1a3 or Aldh3a1 or Aldh3b1 or Aldh3b2

146. (No1) (MA-R04687No1)
   5.787e-05 prot_Q9JHW9 [cytosol] + pmet_MA-R04687 [mitochondria] => H2O [mitochondria] + NADP+ [mitochondria] + phenylacetaldehyde [mitochondria]
   Genes: Aldh1a3

147. (reversible) (arm) (arm_MA-R04687_REV)
   H2O + NADP+ + phenylacetaldehyde => pmet_MA-R04687_REV  (mitochondria)
   Genes: Aldh1a3 or Aldh3a1 or Aldh3b1 or Aldh3b2

148. (reversible) (No1) (MA-R04687_REVNo1)
   5.787e-05 prot_Q9JHW9 [cytosol] + pmet_MA-R04687_REV [mitochondria] => 2 H+ [mitochondria] + NADPH [mitochondria] + phenylacetate [mitochondria]
   Genes: Aldh1a3

149. (reversible) (No2) (MA-R04687_REVNo2)
   8.3921e-06 prot_P47739 [cytosol] + pmet_MA-R04687_REV [mitochondria] => 2 H+ [mitochondria] + NADPH [mitochondria] + phenylacetate [mitochondria]
   Genes: Aldh3a1

150. (reversible) (No3) (MA-R04687_REVNo3)
   8.3921e-06 prot_Q80VQ0 [cytosol] + pmet_MA-R04687_REV [mitochondria] => 2 H+ [mitochondria] + NADPH [mitochondria] + phenylacetate [mitochondria]
   Genes: Aldh3b1

151. (reversible) (No4) (MA-R04687_REVNo4)
   5.5556e-06 prot_E9Q3E1 [cytosol] + pmet_MA-R04687_REV [mitochondria] => 2 H+ [mitochondria] + NADPH [mitochondria] + phenylacetate [mitochondria]
   Genes: Aldh3b2

152. (No2) (MA-R04687No2)
   7.9139e-06 prot_P47739 [cytosol] + pmet_MA-R04687 [mitochondria] => H2O [mitochondria] + NADP+ [mitochondria] + phenylacetaldehyde [mitochondria]
   Genes: Aldh3a1

153. (No3) (MA-R04687No3)
   7.9139e-06 prot_Q80VQ0 [cytosol] + pmet_MA-R04687 [mitochondria] => H2O [mitochondria] + NADP+ [mitochondria] + phenylacetaldehyde [mitochondria]
   Genes: Aldh3b1

154. (No4) (MA-R04687No4)
   4.1152e-06 prot_E9Q3E1 [cytosol] + pmet_MA-R04687 [mitochondria] => H2O [mitochondria] + NADP+ [mitochondria] + phenylacetaldehyde [mitochondria]
   Genes: Aldh3b2

155. (No2) (MA-R04685No2)
   1.4775e-05 prot_P47739 [cytosol] + pmet_MA-R04685 [mitochondria] => 2 H+ [mitochondria] + NADH [mitochondria] + phenylacetate [mitochondria]
   Genes: Aldh3a1

156. (No3) (MA-R04685No3)
   1.4775e-05 prot_Q80VQ0 [cytosol] + pmet_MA-R04685 [mitochondria] => 2 H+ [mitochondria] + NADH [mitochondria] + phenylacetate [mitochondria]
   Genes: Aldh3b1

157. (No4) (MA-R04685No4)
   5.5556e-06 prot_E9Q3E1 [cytosol] + pmet_MA-R04685 [mitochondria] => 2 H+ [mitochondria] + NADH [mitochondria] + phenylacetate [mitochondria]
   Genes: Aldh3b2

158. (No1) (MA-R06988No1)
   2 H+ + H2O2 + 2 iodide + 8.0283e-06 prot_P35419 => 2 H2O + iodine  (cytosol)
   Genes: Tpo

159. (No1) (MA-R08543No1)
   3-iodo-L-tyrosine + iodine + 8.0283e-06 prot_P35419 => 3,5-diiodo-L-tyrosine + H+ + iodide  (cytosol)
   Genes: Tpo

160. (No1) (MA-R08544No1)
   iodine + tyrosine + 8.0283e-06 prot_P35419 => 3-iodo-L-tyrosine + H+ + iodide  (cytosol)
   Genes: Tpo

161. Steryl-Sulfatase (No1) (MA-R02536No1)
   H2O [Golgi apparatus] + 3,3-diiodo-L-thyronine-4-O-sulfate [Golgi apparatus] + 4.2867e-05 prot_P50427 [cytosol] => H+ [Golgi apparatus] + sulfate [Golgi apparatus] + 3,3-diiodo-L-thyronine [Golgi apparatus]
   Genes: Sts

162. Steryl-Sulfatase (reversible) (No1) (MA-R02536_REVNo1)
   H+ [Golgi apparatus] + sulfate [Golgi apparatus] + 3,3-diiodo-L-thyronine [Golgi apparatus] + 4.2867e-05 prot_P50427 [cytosol] => H2O [Golgi apparatus] + 3,3-diiodo-L-thyronine-4-O-sulfate [Golgi apparatus]
   Genes: Sts

163. Steryl-Sulfatase (reversible) (No1) (MA-R02539_REVNo1)
   H+ [Golgi apparatus] + sulfate [Golgi apparatus] + 3,5-diiodo-L-thyronine [Golgi apparatus] + 4.2867e-05 prot_P50427 [cytosol] => H2O [Golgi apparatus] + 3,5-diiodo-L-thyronine-4-O-sulfate [Golgi apparatus]
   Genes: Sts

164. Steryl-Sulfatase (No1) (MA-R02539No1)
   H2O [Golgi apparatus] + 3,5-diiodo-L-thyronine-4-O-sulfate [Golgi apparatus] + 4.2867e-05 prot_P50427 [cytosol] => H+ [Golgi apparatus] + sulfate [Golgi apparatus] + 3,5-diiodo-L-thyronine [Golgi apparatus]
   Genes: Sts

165. Steryl-Sulfatase (reversible) (No1) (MA-R02595_REVNo1)
   H+ [Golgi apparatus] + sulfate [Golgi apparatus] + 3-monoiodo-L-thyronine [Golgi apparatus] + 4.2867e-05 prot_P50427 [cytosol] => H2O [Golgi apparatus] + 3-monoiodo-L-thyronine-4-O-sulfate [Golgi apparatus]
   Genes: Sts

166. Steryl-Sulfatase (No1) (MA-R02595No1)
   H2O [Golgi apparatus] + 3-monoiodo-L-thyronine-4-O-sulfate [Golgi apparatus] + 4.2867e-05 prot_P50427 [cytosol] => H+ [Golgi apparatus] + sulfate [Golgi apparatus] + 3-monoiodo-L-thyronine [Golgi apparatus]
   Genes: Sts

167. Steryl-Sulfatase (No1) (MA-R02538No1)
   H2O [endoplasmic reticulum] + 3,3-diiodo-L-thyronine-4-O-sulfate [endoplasmic reticulum] + 4.2867e-05 prot_P50427 [cytosol] => 3,3-diiodo-L-thyronine [endoplasmic reticulum] + H+ [endoplasmic reticulum] + sulfate [endoplasmic reticulum]
   Genes: Sts

168. Steryl-Sulfatase (reversible) (No1) (MA-R02538_REVNo1)
   3,3-diiodo-L-thyronine [endoplasmic reticulum] + H+ [endoplasmic reticulum] + sulfate [endoplasmic reticulum] + 4.2867e-05 prot_P50427 [cytosol] => H2O [endoplasmic reticulum] + 3,3-diiodo-L-thyronine-4-O-sulfate [endoplasmic reticulum]
   Genes: Sts

169. Steryl-Sulfatase (reversible) (No1) (MA-R02589_REVNo1)
   3,5-diiodo-L-thyronine [endoplasmic reticulum] + H+ [endoplasmic reticulum] + sulfate [endoplasmic reticulum] + 4.2867e-05 prot_P50427 [cytosol] => H2O [endoplasmic reticulum] + 3,5-diiodo-L-thyronine-4-O-sulfate [endoplasmic reticulum]
   Genes: Sts

170. Steryl-Sulfatase (No1) (MA-R02589No1)
   H2O [endoplasmic reticulum] + 3,5-diiodo-L-thyronine-4-O-sulfate [endoplasmic reticulum] + 4.2867e-05 prot_P50427 [cytosol] => 3,5-diiodo-L-thyronine [endoplasmic reticulum] + H+ [endoplasmic reticulum] + sulfate [endoplasmic reticulum]
   Genes: Sts

171. Steryl-Sulfatase (reversible) (No1) (MA-R02597_REVNo1)
   3-monoiodo-L-thyronine [endoplasmic reticulum] + H+ [endoplasmic reticulum] + sulfate [endoplasmic reticulum] + 4.2867e-05 prot_P50427 [cytosol] => H2O [endoplasmic reticulum] + 3-monoiodo-L-thyronine-4-O-sulfate [endoplasmic reticulum]
   Genes: Sts

172. Steryl-Sulfatase (No1) (MA-R02597No1)
   H2O [endoplasmic reticulum] + 3-monoiodo-L-thyronine-4-O-sulfate [endoplasmic reticulum] + 4.2867e-05 prot_P50427 [cytosol] => 3-monoiodo-L-thyronine [endoplasmic reticulum] + H+ [endoplasmic reticulum] + sulfate [endoplasmic reticulum]
   Genes: Sts

173. Gamma-Glutamyltransferase (No1) (MA-R12014No1)
   H2O [extracellular] + 5-S-glutathionyl-L-dopa [extracellular] + 2.2222e-07 prot_Q9Z2A9 [cytosol] => glutamate [extracellular] + 5-S-Cysteinylglycine Dopa [extracellular]
   Genes: Ggt5

174. Gamma-Glutamyltransferase (reversible) (No1) (MA-R12014_REVNo1)
   glutamate [extracellular] + 5-S-Cysteinylglycine Dopa [extracellular] + 2.2222e-07 prot_Q9Z2A9 [cytosol] => H2O [extracellular] + 5-S-glutathionyl-L-dopa [extracellular]
   Genes: Ggt5

Genes: Duox1, Duox2, Hmgcl, Ddc, Aoc1, Aoc2, Aoc3, Maoa, Maob, Aldh1a3, Aldh3a1, Aldh3b1, Aldh3b2, Aox1, Tpo, Sult1a1, Adh1, Adh4, Adh5, Adh6b, Adh7, Adhfe1, Tyr, Th, Tyrp1, Sts, Ugt1a1, Ugt1a2, Ugt1a5, Ugt1a6b, Ugt1a7c, Ugt2b1, Gstk1, Mpo, Prdx6, Gpt, Gpt2, Chsy3, Csgalnact1, Csgalnact2, Chpf, Chsy1, Akr1a1, Ggt5, Nqo1, Gstm7